iCN718 strain model 470.2929, a genome-scale metabolic model of Acinetobacter baumannii strain 470.2929: subsystems with one or two reactions

Pentose and glucuronate interconversions
1. UDPglucose 6-dehydrogenase, EC 1.1.1.22
   H2O + 2 NAD+ + UDPglucose <=> 3 H+ + 2 NADH + UDP-D-glucuronate  (cytosol)
   Genes: ABAYE3802

Galactose metabolism
1. UTP-glucose-1-phosphate uridylyltransferase (irreversible), EC 2.7.7.64, 2.7.7.9
   D-Glucose 1-phosphate + H+ + UTP C9H11N2O15P3 <=> Diphosphate + UDPglucose  (cytosol)
   Genes: ABAYE3803
2. UDPglucose 4-epimerase, EC 5.1.3.2
   UDPglucose <=> UDPgalactose  (cytosol)
   Genes: ABAYE1562

Ascorbate and aldarate metabolism
1. Aldehyde dehydrogenase  D Glucuronolactone  NADH, EC 1.2.1.3
   D Glucurone C6H8O6 + 2 H2O + NAD+ <=> D-Glucarate + 3 H+ + NADH  (cytosol)
   Genes: ABAYE1028 or ABAYE1460 or ABAYE2333 or ABAYE2837

Inositol metabolism
1. Methylmalonate-semialdehyde dehydrogenase (malonic semialdehyde), EC 1.2.1, 1.2.1.18, 1.2.1.27
   CoA + Malonate semialdehyde + NAD+ => Acetyl-CoA + CO2 + NADH  (cytosol)
   Genes: ABAYE1296 or ABAYE3768

Taurine and hypotaurine metabolism
1. Taurine dioxygenase, EC 1.14.11.17
   2-Oxoglutarate + O2 + Taurine C2H7NO3S => Aminoacetaldehyde + CO2 + H+ + Sulfite + Succinate  (cytosol)
   Genes: ABAYE2209

D-Glutamine and D-glutamate metabolism
1. GMNA
   D glutamine => D-Glutamate + Ammonium  (cytosol)
   Genes: ABAYE2832 or ABAYE2188
2. Glutamate racemase, EC 5.1.1.3
   D-Glutamate <=> L-Glutamate  (cytosol)
   Genes: ABAYE0082 or ABAYE3395

D-Alanine metabolism
1. Alanine racemase, EC 5.1.1.1
   L-Alanine <=> D-Alanine  (cytosol)
   Genes: ABAYE1380 or ABAYE3773
2. D-alanine-D-alanine ligase (reversible), EC 6.3.2.4
   2 D-Alanine + ATP C10H12N5O13P3 => ADP C10H12N5O10P2 + D-Alanyl-D-alanine + H+ + Phosphate  (cytosol)
   Genes: ABAYE0150

Coenzymes and prosthetic groups
1. Folate reductase, EC 1.5.1.3
   7,8-Dihydrofolate + NADP+ => Folate + NADPH  (cytosol)
   Genes: ABAYE3315 or ABAYE3644

Biomass and maintenance functions
1. ATP maintenance requirement, EC 3.6.1.15, 3.6.1.3, 3.6.1.5
   ATP C10H12N5O13P3 + H2O => ADP C10H12N5O10P2 + H+ + Phosphate  (cytosol)
2. BIOMASS__3
   46 ATP C10H12N5O13P3 + 0.03 Cav c + 0.02 Lipids c + 0.005 Lps c + 0.027 Peptido + 0.04 Phospholipid c + 0.6 protein + 0.19 RNA c => 46 ADP C10H12N5O10P2 + Biomass: total + 46 Phosphate  (cytosol)

IMAL transport
1. Maltose transport in via proton symport
   H+ [extracellular space] + Maltose C12H22O11 [extracellular space] => H+ [cytosol] + Maltose C12H22O11 [cytosol]

FRU transport
1. D-fructose transport via PEP:Pyr PTS
   D-Fructose [extracellular space] + Phosphoenolpyruvate [cytosol] => D-Fructose 1-phosphate [cytosol] + Pyruvate [cytosol]

GLC transport
1. D-glucose transport via ABC system, EC 3.6.3.17
   ATP C10H12N5O13P3 [cytosol] + D-Glucose [extracellular space] + H2O [cytosol] => ADP C10H12N5O10P2 [cytosol] + D-Glucose [cytosol] + H+ [cytosol] + Phosphate [cytosol]

GLUC transport
1. D gluconate transport via proton symport
   D Gluconate C6H11O7 [extracellular space] + H+ [extracellular space] => D Gluconate C6H11O7 [cytosol] + H+ [cytosol]

MLT transport
1. Maltose transport via ABC system, EC 3.6.3.19
   ATP C10H12N5O13P3 [cytosol] + H2O [cytosol] + Maltose C12H22O11 [extracellular space] => ADP C10H12N5O10P2 [cytosol] + H+ [cytosol] + Maltose C12H22O11 [cytosol] + Phosphate [cytosol]

MNT transport
1. Mannitol transport via PEP:Pyr PTS
   D-Mannitol [extracellular space] + Phosphoenolpyruvate [cytosol] => D-Mannitol 1-phosphate [cytosol] + Pyruvate [cytosol]

NAGA transport
1. N-Acetyl-D-glucosamine transport via PEP:Pyr PTS
   N-Acetyl-D-glucosamine [extracellular space] + Phosphoenolpyruvate [cytosol] => N-Acetyl-D-glucosamine 6-phosphate [cytosol] + Pyruvate [cytosol]

SUC transport
1. Sucrose transport in via ABC transport
   ATP C10H12N5O13P3 [cytosol] + H2O [cytosol] + Sucrose C12H22O11 [extracellular space] => ADP C10H12N5O10P2 [cytosol] + H+ [cytosol] + Phosphate [cytosol] + Sucrose C12H22O11 [cytosol]

TRE transport
1. Trehalose transport in via proton symporter
   H+ [extracellular space] + Trehalose [extracellular space] => H+ [cytosol] + Trehalose [cytosol]

2PG transport
1. D Glycerate 2 phosphate transport inout via proton symport
   D-Glycerate 2-phosphate [extracellular space] + H+ [extracellular space] => D-Glycerate 2-phosphate [cytosol] + H+ [cytosol]

3PG transport
1. 3 Phospho D glycerate transport inout via proton symport
   3-Phospho-D-glycerate [extracellular space] + H+ [extracellular space] => 3-Phospho-D-glycerate [cytosol] + H+ [cytosol]

AKG transport
1. 2 oxoglutarate reversible transport via symport
   2-Oxoglutarate [extracellular space] + H+ [extracellular space] => 2-Oxoglutarate [cytosol] + H+ [cytosol]
   Genes: ABAYE0815

CIT transport
1. Citrate reversible transport via symport
   Citrate [extracellular space] + H+ [extracellular space] => Citrate [cytosol] + H+ [cytosol]

FORMATE transport
1. Formate transport via diffusion
   Formate [extracellular space] => Formate [cytosol]

ICIT transport
1. Isocitrate transport inout via proton symport
   H+ [extracellular space] + Isocitrate [extracellular space] => H+ [cytosol] + Isocitrate [cytosol]

MAL transport
1. Malate transport via proton symport (2 H)
   2 H+ [extracellular space] + L-Malate [extracellular space] => 2 H+ [cytosol] + L-Malate [cytosol]
   Genes: ABAYE1360 or ABAYE1202
2. SUCMALt
   L-Malate [cytosol] + Succinate [extracellular space] <=> L-Malate [extracellular space] + Succinate [cytosol]

SUCC transport
1. Succinate transport via proton symport
   H+ [extracellular space] + Succinate [extracellular space] => H+ [cytosol] + Succinate [cytosol]
   Genes: ABAYE2858
2. Succinate transport via ABC system
   ATP C10H12N5O13P3 [cytosol] + H2O [cytosol] + Succinate [extracellular space] => ADP C10H12N5O10P2 [cytosol] + H+ [cytosol] + Phosphate [cytosol] + Succinate [cytosol]

GLYCOLATE transport
1. Glycolate transport via diffusion
   Glycolate C2H3O3 [extracellular space] => Glycolate C2H3O3 [cytosol]

NO3 transport
1. Nitrate transport, extracellular
   Nitrate [extracellular space] => Nitrate [cytosol]
   Genes: ABAYE1150 or ABAYE1725 or ABAYE1768 or ABAYE1785

PI transport
1. Phosphate transport in/out via three Na+ symporter
   3 Sodium [extracellular space] + Phosphate [extracellular space] => 3 Sodium [cytosol] + Phosphate [cytosol]
   Genes: ABAYE3171

SLF transport
1. Sulfate transport via ABC system, EC 3.6.3.25
   ATP C10H12N5O13P3 [cytosol] + H2O [cytosol] + Sulfate [extracellular space] => ADP C10H12N5O10P2 [cytosol] + H+ [cytosol] + Phosphate [cytosol] + Sulfate [cytosol]
   Genes: ABAYE0928 and ABAYE0926 and ABAYE0930 and ABAYE0927

ASP transport
1. L-aspartate transport via ABC system, EC 3.6.3.21
   L-Aspartate [extracellular space] + ATP C10H12N5O13P3 [cytosol] + H2O [cytosol] => ADP C10H12N5O10P2 [cytosol] + L-Aspartate [cytosol] + H+ [cytosol] + Phosphate [cytosol]
   Genes: artP and ABAYE2160 and ABAYE2161 and ABAYE2159
2. L aspartate reversible transport via proton symport
   L-Aspartate [extracellular space] + H+ [extracellular space] => L-Aspartate [cytosol] + H+ [cytosol]
   Genes: ABAYE3346

CYS transport
1. L-cysteine transport via ABC system, EC 3.6.3.21
   ATP C10H12N5O13P3 [cytosol] + L-Cysteine [extracellular space] + H2O [cytosol] => ADP C10H12N5O10P2 [cytosol] + L-Cysteine [cytosol] + H+ [cytosol] + Phosphate [cytosol]
2. L cysteine reversible transport via proton symport
   L-Cysteine [extracellular space] + H+ [extracellular space] => L-Cysteine [cytosol] + H+ [cytosol]

DALA transport
1. D-alanine transport via proton symport
   D-Alanine [extracellular space] + H+ [extracellular space] => D-Alanine [cytosol] + H+ [cytosol]

DGLU transport
1. D glutamate transport in via proton symport
   D-Glutamate [extracellular space] + H+ [extracellular space] => D-Glutamate [cytosol] + H+ [cytosol]

HIS transport
1. L-histidine transport via ABC system, EC 3.6.3.21
   ATP C10H12N5O13P3 [cytosol] + H2O [cytosol] + L-Histidine [extracellular space] => ADP C10H12N5O10P2 [cytosol] + H+ [cytosol] + L-Histidine [cytosol] + Phosphate [cytosol]
   Genes: ABAYE1177 or ABAYE1180 or ABAYE1179 or ABAYE1178
2. L histidine reversible transport via proton symport
   H+ [extracellular space] + L-Histidine [extracellular space] => H+ [cytosol] + L-Histidine [cytosol]

ILE transport
1. L-isoleucine transport via ABC system
   ATP C10H12N5O13P3 [cytosol] + H2O [cytosol] + L-Isoleucine [extracellular space] => ADP C10H12N5O10P2 [cytosol] + H+ [cytosol] + L-Isoleucine [cytosol] + Phosphate [cytosol]
2. L isoleucine reversible transport via proton symport
   H+ [extracellular space] + L-Isoleucine [extracellular space] => H+ [cytosol] + L-Isoleucine [cytosol]
   Genes: ABAYE1619

LEU transport
1. L-leucine transport via ABC system
   ATP C10H12N5O13P3 [cytosol] + H2O [cytosol] + L-Leucine [extracellular space] => ADP C10H12N5O10P2 [cytosol] + H+ [cytosol] + L-Leucine [cytosol] + Phosphate [cytosol]
2. L leucine reversible transport via proton symport
   H+ [extracellular space] + L-Leucine [extracellular space] => H+ [cytosol] + L-Leucine [cytosol]
   Genes: ABAYE1619

LYS transport
1. L-lysine transport via ABC system, EC 3.6.3.21
   ATP C10H12N5O13P3 [cytosol] + H2O [cytosol] + L-Lysine [extracellular space] => ADP C10H12N5O10P2 [cytosol] + H+ [cytosol] + L-Lysine [cytosol] + Phosphate [cytosol]
   Genes: ABAYE2253
2. L lysine transport out via proton antiport reversible
   H+ [extracellular space] + L-Lysine [cytosol] <=> H+ [cytosol] + L-Lysine [extracellular space]
   Genes: ABAYE0237 or ABAYE2263 or ABAYE2673 or ABAYE1306

MET transport
1. L-methionine transport via ABC system
   ATP C10H12N5O13P3 [cytosol] + H2O [cytosol] + L-Methionine [extracellular space] => ADP C10H12N5O10P2 [cytosol] + H+ [cytosol] + L-Methionine [cytosol] + Phosphate [cytosol]
   Genes: (ABAYE1365 or ABAYE2168 or ABAYE2167 or ABAYE2638) and (ABAYE2170 or ABAYE1363)
2. L methionine reversible transport via proton symport
   H+ [extracellular space] + L-Methionine [extracellular space] => H+ [cytosol] + L-Methionine [cytosol]

PHE transport
1. L phenylalanine reversible transport via proton symport
   H+ [extracellular space] + L-Phenylalanine [extracellular space] => H+ [cytosol] + L-Phenylalanine [cytosol]
   Genes: ABAYE1600 and (ABAYE1031 or ABAYE0069 or ABAYE0720)
2. L-phenylalanine transport via diffusion (extracellular to cytosol)
   L-Phenylalanine [extracellular space] => L-Phenylalanine [cytosol]

SER transport
1. L-serine transport via ABC system
   ATP C10H12N5O13P3 [cytosol] + H2O [cytosol] + L-Serine [extracellular space] => ADP C10H12N5O10P2 [cytosol] + H+ [cytosol] + Phosphate [cytosol] + L-Serine [cytosol]
2. L serine reversible transport via proton symport
   H+ [extracellular space] + L-Serine [extracellular space] => H+ [cytosol] + L-Serine [cytosol]

THR transport
1. L-threonine transport via ABC system
   ATP C10H12N5O13P3 [cytosol] + H2O [cytosol] + L-Threonine [extracellular space] => ADP C10H12N5O10P2 [cytosol] + H+ [cytosol] + Phosphate [cytosol] + L-Threonine [cytosol]
2. L threonine reversible transport via proton symport
   H+ [extracellular space] + L-Threonine [extracellular space] => H+ [cytosol] + L-Threonine [cytosol]

TRP transport
1. L tryptophan reversible transport via proton symport
   H+ [extracellular space] + L-Tryptophan [extracellular space] => H+ [cytosol] + L-Tryptophan [cytosol]
   Genes: ABAYE1031 or ABAYE0069 or ABAYE0720

TYR transport
1. L tyrosine reversible transport via proton symport
   H+ [extracellular space] + L-Tyrosine [extracellular space] => H+ [cytosol] + L-Tyrosine [cytosol]
   Genes: ABAYE1031 or ABAYE0069 or ABAYE0720
2. L-tyrosine transport
   L-Tyrosine [extracellular space] => L-Tyrosine [cytosol]

VAL transport
1. L-valine transport via ABC system
   ATP C10H12N5O13P3 [cytosol] + H2O [cytosol] + L-Valine [extracellular space] => ADP C10H12N5O10P2 [cytosol] + H+ [cytosol] + Phosphate [cytosol] + L-Valine [cytosol]
2. L valine reversible transport via proton symport
   H+ [extracellular space] + L-Valine [extracellular space] => H+ [cytosol] + L-Valine [cytosol]
   Genes: ABAYE1619

DSER transport
1. D-serine transport via proton symport
   H+ [extracellular space] + D-Serine [extracellular space] => H+ [cytosol] + D-Serine [cytosol]

ORN transport
1. Ornithine transport via ABC system, EC 3.6.3.21
   ATP C10H12N5O13P3 [cytosol] + H2O [cytosol] + Ornithine [extracellular space] => ADP C10H12N5O10P2 [cytosol] + H+ [cytosol] + Ornithine [cytosol] + Phosphate [cytosol]
   Genes: ABAYE2253

PTRC transport
1. Putrescine transport via ABC system, EC 3.6.3.31
   ATP C10H12N5O13P3 [cytosol] + H2O [cytosol] + Putrescine [extracellular space] => ADP C10H12N5O10P2 [cytosol] + H+ [cytosol] + Phosphate [cytosol] + Putrescine [cytosol]

SPRMD transport
1. Spermidine transport via ABC system, EC 3.6.3.31
   ATP C10H12N5O13P3 [cytosol] + H2O [cytosol] + Spermidine [extracellular space] => ADP C10H12N5O10P2 [cytosol] + H+ [cytosol] + Phosphate [cytosol] + Spermidine [cytosol]

UREA transport
1. Urea transport via facilitate diffusion
   Urea CH4N2O [extracellular space] => Urea CH4N2O [cytosol]

CHOLINE transport
1. Choline transport via proton symport
   Choline C5H14NO [extracellular space] + H+ [extracellular space] => Choline C5H14NO [cytosol] + H+ [cytosol]
   Genes: ABAYE2963 or (ABAYE2864 or ABAYE2865 or ABAYE0190)

ADN transport
1. Adenosine transport in via proton symport
   Adenosine [extracellular space] + H+ [extracellular space] => Adenosine [cytosol] + H+ [cytosol]

CYTD transport
1. Cytidine transport in via proton symport
   Cytidine [extracellular space] + H+ [extracellular space] => Cytidine [cytosol] + H+ [cytosol]

DA transport
1. Deoxyadenosine transport in via proton symport
   Deoxyadenosine [extracellular space] + H+ [extracellular space] => Deoxyadenosine [cytosol] + H+ [cytosol]

DC transport
1. Deoxycytidine transport in via proton symport
   Deoxycytidine [extracellular space] + H+ [extracellular space] => Deoxycytidine [cytosol] + H+ [cytosol]

DG transport
1. Deoxyguanosine transport in via proton symport
   Deoxyguanosine [extracellular space] + H+ [extracellular space] => Deoxyguanosine [cytosol] + H+ [cytosol]

DT transport
1. Thymidine transport in via proton symport
   H+ [extracellular space] + Thymidine C10H14N2O5 [extracellular space] => H+ [cytosol] + Thymidine C10H14N2O5 [cytosol]

DU transport
1. Deoxyuridine transport in via proton symport
   Deoxyuridine [extracellular space] + H+ [extracellular space] => Deoxyuridine [cytosol] + H+ [cytosol]

GSN transport
1. Guanosine transport in via proton symport
   Guanosine [extracellular space] + H+ [extracellular space] => Guanosine [cytosol] + H+ [cytosol]

URI transport
1. Uridine transport in via proton symport
   H+ [extracellular space] + Uridine [extracellular space] => H+ [cytosol] + Uridine [cytosol]

CT transport
1. Cytosine transport in via proton symport
   Cytosine [extracellular space] + H+ [extracellular space] => Cytosine [cytosol] + H+ [cytosol]
   Genes: ABAYE2331 or ABAYE2145

XAN transport
1. Xanthine transport in via proton symport
   H+ [extracellular space] + Xanthine [extracellular space] => H+ [cytosol] + Xanthine [cytosol]
   Genes: ABAYE0645

URA transport
1. Uracil transport in via proton symport
   H+ [extracellular space] + Uracil [extracellular space] => H+ [cytosol] + Uracil [cytosol]
   Genes: ABAYE0027 or (ABAYE2331 or ABAYE2145)

TR transport
1. Taurine transport via ABC system, EC 3.6.3.36
   ATP C10H12N5O13P3 [cytosol] + H2O [cytosol] + Taurine C2H7NO3S [extracellular space] => ADP C10H12N5O10P2 [cytosol] + H+ [cytosol] + Phosphate [cytosol] + Taurine C2H7NO3S [cytosol]
   Genes: tauB or ABAYE2210 or ABAYE2212 or ((ABAYE3841 or ABAYE3840) and ABAYE3843 and ssuB)

ETHA transport
1. Ethanolamine transport inout via proton symport
   Ethanolamine [extracellular space] + H+ [extracellular space] => Ethanolamine [cytosol] + H+ [cytosol]

BETAINE transport
1. Glycine betaine transport via ABC system
   ATP C10H12N5O13P3 [cytosol] + Glycine betaine [extracellular space] + H2O [cytosol] => ADP C10H12N5O10P2 [cytosol] + Glycine betaine [cytosol] + H+ [cytosol] + Phosphate [cytosol]
   Genes: ABAYE3090

BZ transport
1. Benzoate transport (diffusion)
   Benzoate [extracellular space] => Benzoate [cytosol]

Cyanoamino acid metabolism
1. GGGTPP1
   N-Carbamoyl-beta-alanine + L-Glutamate + H+ => Gamma-Glutamyl-beta-cyanoalanine  (cytosol)
   Genes: ABAYE2905
2. GGGTPP2
   3-Aminopropiononitrile + L-Glutamate + H+ => Gamma-Glutamyl-beta-aminopropiononitrile  (cytosol)
   Genes: ABAYE2905

Glycolysis/Gluconeogensis/Butanoate metabolism
1. Acetolactate synthase (step 1)
   H+ + Pyruvate + Thiamine diphosphate => 2-(alpha-Hydroxyethyl)thiamine diphosphate + CO2  (cytosol)

Fatty acid biosynthesis             (nonanoic acid; c9:0)
1. NONACP
   3 Malonyl-[acyl-carrier protein] + 6 NADPH + Propanoyl-ACP => 3 Acyl carrier protein + 3 CO2 + 6 NADP+ + Nonanoyl-ACP  (cytosol)
   Genes: ABAYE1514 or ABAYE1706 or ABAYE2246 or (ABAYE2992 and ABAYE3250 and ABAYE2951 and ABAYE2562 and ABAYE1586)

Fatty acid biosynthesis             (decanoic acid; c10:0)
1. DECACP
   Acetyl-ACP + 4 Malonyl-[acyl-carrier protein] + 8 NADPH => 4 Acyl carrier protein + 4 CO2 + Decanoyl acyl carrier protein + 8 NADP+  (cytosol)
   Genes: ABAYE1514 or ABAYE1706 or ABAYE2246 or (ABAYE2992 and ABAYE3250 and ABAYE2951 and ABAYE2562 and ABAYE1586)

Fatty acid biosynthesis         (undecanoic acid; c11:0)
1. UNDACP
   4 Malonyl-[acyl-carrier protein] + 8 NADPH + Propanoyl-ACP => 4 Acyl carrier protein + 4 CO2 + 8 NADP+ + Undecanoyl-ACP  (cytosol)
   Genes: ABAYE1514 or ABAYE1706 or ABAYE2246 or (ABAYE2992 and ABAYE3250 and ABAYE2951 and ABAYE2562 and ABAYE1586)

Fatty acid biosynthesis         (dodecanoic acid; c12:0)
1. DODECACP
   Acetyl-ACP + 5 Malonyl-[acyl-carrier protein] + 10 NADPH => 5 Acyl carrier protein + 5 CO2 + Dodecanoyl-ACP + 10 NADP+  (cytosol)
   Genes: ABAYE1514 or ABAYE1706 or ABAYE2246 or (ABAYE2992 and ABAYE3250 and ABAYE2951 and ABAYE2562 and ABAYE1586)

Fatty acid biosynthesis           (tridecanoic acid; c13:0)
1. TRIACP
   5 Malonyl-[acyl-carrier protein] + 10 NADPH + Propanoyl-ACP => 5 Acyl carrier protein + 5 CO2 + 10 NADP+ + Tridecanoyl-ACP  (cytosol)
   Genes: ABAYE1514 or ABAYE1706 or ABAYE2246 or (ABAYE2992 and ABAYE3250 and ABAYE2951 and ABAYE2562 and ABAYE1586)

Fatty acid biosynthesis       (tetradecanoic acid; c14:0)
1. TETACP
   Acetyl-ACP + 6 Malonyl-[acyl-carrier protein] + 12 NADPH => 6 Acyl carrier protein + 6 CO2 + 12 NADP+ + Tetradecanoyl-ACP  (cytosol)
   Genes: ABAYE1514 or ABAYE1706 or ABAYE2246 or (ABAYE2992 and ABAYE3250 and ABAYE2951 and ABAYE2562 and ABAYE1586)

Fatty acid biosynthesis     (pentadecanoic acid; c15:0)
1. PENACP
   6 Malonyl-[acyl-carrier protein] + 12 NADPH + Propanoyl-ACP => 6 Acyl carrier protein + 6 CO2 + 12 NADP+ + Pentadecanoyl-ACP  (cytosol)
   Genes: ABAYE1514 or ABAYE1706 or ABAYE2246 or (ABAYE2992 and ABAYE3250 and ABAYE2951 and ABAYE2562 and ABAYE1586)

Fatty acid biosynthesis     (pentadecenoic acid; c15:1)
1. PENEACP
   6 Malonyl-[acyl-carrier protein] + 11 NADPH + Propanoyl-ACP => 6 Acyl carrier protein + 6 CO2 + 11 NADP+ + Pentadecenoyl-ACP  (cytosol)
   Genes: ABAYE1514 or ABAYE1706 or ABAYE2246 or (ABAYE2992 and ABAYE3250 and ABAYE2951 and ABAYE2562 and ABAYE1586)

Fatty acid biosynthesis      (hexadecanoic acid; c16:0)
1. HEXACP
   Acetyl-ACP + 7 Malonyl-[acyl-carrier protein] + 14 NADPH => 7 Acyl carrier protein + 7 CO2 + Hexanoyl acyl carrier protein + 14 NADP+  (cytosol)
   Genes: ABAYE1514 or ABAYE1706 or ABAYE2246 or (ABAYE2992 and ABAYE3250 and ABAYE2951 and ABAYE2562 and ABAYE1586)

Fatty acid biosynthesis      (hexadecenoic acid; c16:1)
1. HEXEACP
   Acetyl-ACP + 7 Malonyl-[acyl-carrier protein] + 13 NADPH => 7 Acyl carrier protein + 7 CO2 + Hexadecenoyl-ACP + 13 NADP+  (cytosol)
   Genes: ABAYE1514 or ABAYE1706 or ABAYE2246 or (ABAYE2992 and ABAYE3250 and ABAYE2951 and ABAYE2562 and ABAYE1586)

Fatty acid biosynthesis     (heptadecanoic acid; c17:0)
1. HEPACP
   7 Malonyl-[acyl-carrier protein] + 14 NADPH + Propanoyl-ACP => 7 Acyl carrier protein + 7 CO2 + Heptadecanoyl-ACP + 14 NADP+  (cytosol)
   Genes: ABAYE1514 or ABAYE1706 or ABAYE2246 or (ABAYE2992 and ABAYE3250 and ABAYE2951 and ABAYE2562 and ABAYE1586)

Fatty acid biosynthesis     (heptadecenoic acid; c17:1)
1. HEPEACP
   7 Malonyl-[acyl-carrier protein] + 13 NADPH + Propanoyl-ACP => 7 Acyl carrier protein + 7 CO2 + Heptadecenoyl-ACP + 13 NADP+  (cytosol)
   Genes: ABAYE1514 or ABAYE1706 or ABAYE2246 or (ABAYE2992 and ABAYE3250 and ABAYE2951 and ABAYE2562 and ABAYE1586)

Fatty acid biosynthesis      (octadecanoic acid; c18:0)
1. OCTACP
   Acetyl-ACP + 8 Malonyl-[acyl-carrier protein] + 16 NADPH => 8 Acyl carrier protein + 8 CO2 + 16 NADP+ + Octanoyl acyl carrier protein  (cytosol)
   Genes: ABAYE1514 or ABAYE1706 or ABAYE2246 or (ABAYE2992 and ABAYE3250 and ABAYE2951 and ABAYE2562 and ABAYE1586)

Fatty acid biosynthesis      (octadecenoic acid; c18:1)
1. OCTEACP
   Acetyl-ACP + 8 Malonyl-[acyl-carrier protein] + 15 NADPH => 8 Acyl carrier protein + 8 CO2 + 15 NADP+ + Octadecenoyl-ACP  (cytosol)
   Genes: ABAYE1514 or ABAYE1706 or ABAYE2246 or (ABAYE2992 and ABAYE3250 and ABAYE2951 and ABAYE2562 and ABAYE1586)

Fatty acid biosynthesis     (nonadecanoic acid; c19:0)
1. NONAACP
   8 Malonyl-[acyl-carrier protein] + 16 NADPH + Propanoyl-ACP => 8 Acyl carrier protein + 8 CO2 + 16 NADP+ + Nonadecanoyl-ACP  (cytosol)
   Genes: ABAYE1514 or ABAYE1706 or ABAYE2246 or (ABAYE2992 and ABAYE3250 and ABAYE2951 and ABAYE2562 and ABAYE1586)

Fatty acid biosynthesis     (nonadecenoic acid; c19:1)
1. NONEACP
   8 Malonyl-[acyl-carrier protein] + 15 NADPH + Propanoyl-ACP => 8 Acyl carrier protein + 8 CO2 + 15 NADP+ + Nonadecenoyl-ACP  (cytosol)
   Genes: ABAYE1514 or ABAYE1706 or ABAYE2246 or (ABAYE2992 and ABAYE3250 and ABAYE2951 and ABAYE2562 and ABAYE1586)

Fatty acid biosynthesis          (eicosanoic acid; c20:0)
1. EICACP
   Acetyl-ACP + 9 Malonyl-[acyl-carrier protein] + 18 NADPH => 9 Acyl carrier protein + 9 CO2 + Eicosanoyl-ACP + 18 NADP+  (cytosol)
   Genes: ABAYE1514 or ABAYE1706 or ABAYE2246 or (ABAYE2992 and ABAYE3250 and ABAYE2951 and ABAYE2562 and ABAYE1586)

Fatty acid metabolism           (decanoic acid; c10:0)
1. DECACID
   ATP C10H12N5O13P3 + 5 CoA + Decanoic acid + 4 FAD + 4 NAD+ => 5 Acetyl-CoA + AMP C10H12N5O7P + 4 FADH2 + 4 NADH + Diphosphate  (cytosol)
   Genes: ABAYE3678 and ABAYE1145 and (ABAYE0436 or ABAYE1204) and (ABAYE1411 or ABAYE2460 or ABAYE3470) and (ABAYE0482 or ABAYE0915 or ABAYE2065 or ABAYE2290 or ABAYE2304 or ABAYE2311 or ABAYE2369 or ABAYE2370 or ABAYE2852 or ABAYE3186 or ABAYE3470 or ABAYE3763 or ABAYE3764) and ABAYE3097 and ABAYE3471

Fatty acid metabolism           (dodecanoic acid; c12:0)
1. DODECACID
   ATP C10H12N5O13P3 + 6 CoA + Dodecanoic acid + 5 FAD + 5 NAD+ => 6 Acetyl-CoA + AMP C10H12N5O7P + 5 FADH2 + 5 NADH + Diphosphate  (cytosol)
   Genes: ABAYE3678 and ABAYE1145 and (ABAYE0436 or ABAYE1204) and (ABAYE1411 or ABAYE2460 or ABAYE3470) and (ABAYE0482 or ABAYE0915 or ABAYE2065 or ABAYE2290 or ABAYE2304 or ABAYE2311 or ABAYE2369 or ABAYE2370 or ABAYE2852 or ABAYE3186 or ABAYE3470 or ABAYE3763 or ABAYE3764) and ABAYE3097 and ABAYE3471

Fatty acid metabolism        (tetradecanoic acid; c14:0)
1. TETDECACID
   ATP C10H12N5O13P3 + 7 CoA + 6 FAD + 6 NAD+ + Tetradecanoic acid => 7 Acetyl-CoA + AMP C10H12N5O7P + 6 FADH2 + 6 NADH + Diphosphate  (cytosol)
   Genes: ABAYE3678 and ABAYE1145 and (ABAYE0436 or ABAYE1204) and (ABAYE1411 or ABAYE2460 or ABAYE3470) and (ABAYE0482 or ABAYE0915 or ABAYE2065 or ABAYE2290 or ABAYE2304 or ABAYE2311 or ABAYE2369 or ABAYE2370 or ABAYE2852 or ABAYE3186 or ABAYE3470 or ABAYE3763 or ABAYE3764) and ABAYE3097 and ABAYE3471

Fatty acid metabolism      (pentadecanoic acid; c15:0)
1. PENDECACID
   ATP C10H12N5O13P3 + 7 CoA + 6 FAD + 6 NAD+ + Pentadecanoic acid => 6 Acetyl-CoA + AMP C10H12N5O7P + 6 FADH2 + 6 NADH + Propanoyl-CoA + Diphosphate  (cytosol)
   Genes: ABAYE3678 and ABAYE1145 and (ABAYE0436 or ABAYE1204) and (ABAYE1411 or ABAYE2460 or ABAYE3470) and (ABAYE0482 or ABAYE0915 or ABAYE2065 or ABAYE2290 or ABAYE2304 or ABAYE2311 or ABAYE2369 or ABAYE2370 or ABAYE2852 or ABAYE3186 or ABAYE3470 or ABAYE3763 or ABAYE3764) and ABAYE3097 and ABAYE3471

Fatty acid metabolism       (hexadecanoic acid; c16:0)
1. HEXDECACID
   ATP C10H12N5O13P3 + 8 CoA + 7 FAD + Hexadecanoic acid + 7 NAD+ => 8 Acetyl-CoA + AMP C10H12N5O7P + 7 FADH2 + 7 NADH + Diphosphate  (cytosol)
   Genes: ABAYE3678 and ABAYE1145 and (ABAYE0436 or ABAYE1204) and (ABAYE1411 or ABAYE2460 or ABAYE3470) and (ABAYE0482 or ABAYE0915 or ABAYE2065 or ABAYE2290 or ABAYE2304 or ABAYE2311 or ABAYE2369 or ABAYE2370 or ABAYE2852 or ABAYE3186 or ABAYE3470 or ABAYE3763 or ABAYE3764) and ABAYE3097 and ABAYE3471

Fatty acid metabolism       (hexadecenoic acid; c16:1)
1. HEXEDECACID
   ATP C10H12N5O13P3 + 8 CoA + 7 FAD + Hexadecenoic acid + 7 NAD+ => 8 Acetyl-CoA + AMP C10H12N5O7P + 7 FADH2 + 7 NADH + Diphosphate  (cytosol)
   Genes: ABAYE3678 and ABAYE1145 and (ABAYE0436 or ABAYE1204) and (ABAYE1411 or ABAYE2460 or ABAYE3470) and (ABAYE0482 or ABAYE0915 or ABAYE2065 or ABAYE2290 or ABAYE2304 or ABAYE2311 or ABAYE2369 or ABAYE2370 or ABAYE2852 or ABAYE3186 or ABAYE3470 or ABAYE3763 or ABAYE3764) and ABAYE3097 and ABAYE3471

Fatty acid metabolism       (heptadecanoic acid; c17:0)
1. HEPDECACID
   ATP C10H12N5O13P3 + 8 CoA + 7 FAD + Heptadecanoic acid + 7 NAD+ => 7 Acetyl-CoA + AMP C10H12N5O7P + 7 FADH2 + 7 NADH + Propanoyl-CoA + Diphosphate  (cytosol)
   Genes: ABAYE3678 and ABAYE1145 and (ABAYE0436 or ABAYE1204) and (ABAYE1411 or ABAYE2460 or ABAYE3470) and (ABAYE0482 or ABAYE0915 or ABAYE2065 or ABAYE2290 or ABAYE2304 or ABAYE2311 or ABAYE2369 or ABAYE2370 or ABAYE2852 or ABAYE3186 or ABAYE3470 or ABAYE3763 or ABAYE3764) and ABAYE3097 and ABAYE3471

Fatty acid metabolism       (heptadecenoic acid; c17:1)
1. HEPEDECACID
   ATP C10H12N5O13P3 + 8 CoA + 7 FAD + Heptadecenoic acid + 7 NAD+ => 7 Acetyl-CoA + AMP C10H12N5O7P + 7 FADH2 + 7 NADH + Propanoyl-CoA + Diphosphate  (cytosol)
   Genes: ABAYE3678 and ABAYE1145 and (ABAYE0436 or ABAYE1204) and (ABAYE1411 or ABAYE2460 or ABAYE3470) and (ABAYE0482 or ABAYE0915 or ABAYE2065 or ABAYE2290 or ABAYE2304 or ABAYE2311 or ABAYE2369 or ABAYE2370 or ABAYE2852 or ABAYE3186 or ABAYE3470 or ABAYE3763 or ABAYE3764) and ABAYE3097 and ABAYE3471

Fatty acid metabolism        (octadecanoic acid; c18:0)
1. OCTDECACID
   ATP C10H12N5O13P3 + 9 CoA + 8 FAD + 8 NAD+ + Octadecanoic acid => 9 Acetyl-CoA + AMP C10H12N5O7P + 8 FADH2 + 8 NADH + Diphosphate  (cytosol)
   Genes: ABAYE3678 and ABAYE1145 and (ABAYE0436 or ABAYE1204) and (ABAYE1411 or ABAYE2460 or ABAYE3470) and (ABAYE0482 or ABAYE0915 or ABAYE2065 or ABAYE2290 or ABAYE2304 or ABAYE2311 or ABAYE2369 or ABAYE2370 or ABAYE2852 or ABAYE3186 or ABAYE3470 or ABAYE3763 or ABAYE3764) and ABAYE3097 and ABAYE3471

Fatty acid metabolism        (octadecenoic acid; c18:1)
1. OCTEDECACID
   ATP C10H12N5O13P3 + 9 CoA + 8 FAD + 8 NAD+ + Octadecenoic acid => 9 Acetyl-CoA + AMP C10H12N5O7P + 8 FADH2 + 8 NADH + Diphosphate  (cytosol)
   Genes: ABAYE3678 and ABAYE1145 and (ABAYE0436 or ABAYE1204) and (ABAYE1411 or ABAYE2460 or ABAYE3470) and (ABAYE0482 or ABAYE0915 or ABAYE2065 or ABAYE2290 or ABAYE2304 or ABAYE2311 or ABAYE2369 or ABAYE2370 or ABAYE2852 or ABAYE3186 or ABAYE3470 or ABAYE3763 or ABAYE3764) and ABAYE3097 and ABAYE3471

Transport, Extracellular
1. Ammonia reversible transport
   Ammonium [extracellular space] <=> Ammonium [cytosol]
   Genes: ABAYE0735 or ABAYE3548
2. H2O transport via diffusion
   H2O [extracellular space] <=> H2O [cytosol]